EMBL GEMs Corynebacterium durum F0235: Exchange and demand reactions
Organism: Corynebacterium durum F0235
125 reactions.

Boundary reactions, extracellular space, both ways: D-Glucose; H2O; H+; L-Leucine; 4-Aminobenzoate; L-Alanine; Chloride; L-alanine-D-glutamate-meso-2,6-diaminoheptanedioate-D-alanine; 5-Methylthio-D-ribose; L-Arabinose; L Arabinitol; 4-Aminobutanoate; Acetaldehyde; N-Acetyl-D-glucosamine; Acetate; Choline; N-Acetyl-D-mannosamine; Acetyl-cystine-bimane; Ammonium; L-Malate; D-Alanyl-D-alanine; D-Alanine; L-Glutamine; L-Threonine; Cys-Gly; Maltose; Maltotriose; Amylose (n=300 repeat units, alpha-1,4-glc); N-Acetyl-D-glucosamine(anhydrous)N-Acetylmuramic acid; Fe3+; Ornithine; L-Aspartate; Potassium; L-Proline; Beta-Alanine; Cellobiose; Methanol; Alpha Methyl D glucoside; Beta Methylglucoside; Bimane; Benzoate; Calcium; Citrate; Magnesium; Mn2+; Co2+; Zinc; Succinate; CMP; CO2; Cu2+; O2; L-Glutamate; Decanoate (n-C10:0); D-Lactate; D-Serine; Hexadecanoate (n-C16:0); Ethanolamine; Formaldehyde; Fe2+; Enterochelin; Fe-enterobactin; Folate; D-Fructose; Fumarate; Sn-Glycero-3-phosphoethanolamine; Reduced glutathione; D-Gluconate; D-Glucuronate; Glycerol 3-phosphate; D-Glyceraldehyde; Glycine betaine; Glycolate; Glycogen (n=1500 repeat units) (glc alpha 1,4/6 glc); Oxidized glutathione; Hydrogen peroxide; Guanine; Carbonic acid; Hydrogen sulfide; Protoheme; 4-Hydroxyphenylacetate; Hypoxanthine; Taurine; Indole 3 acetaldehyde; L-Isoleucine; Myo-Inositol; Lactose; L-Lactate; D-Mannose 1-phosphate; D-Mannose 6-phosphate; Two linked disacharide pentapeptide murein units (uncrosslinked, middle of chain); Two disacharide linked murein units, pentapeptide crosslinked tetrapeptide (A2pm->D-ala) (middle of chain); Two disacharide linked murein units, pentapeptide corsslinked tripeptide (A2pm->A2pm) (middle of chain); Three linked disacharide pentapeptide murein units (uncrosslinked, middle of chain); Three disacharide linked murein units (pentapeptide crosslinked tetrapeptide (A2pm->D-ala) tetrapeptide corsslinked tetrapeptide (A2pm->D-ala)) (middle of chain); L-Methionine; D-Mannitol; Undecaprenyl-diphospho-N-acetylmuramoyl-(N-acetylglucosamine)-L-ala-D-glu-meso-2,6-diaminopimeloyl-D-ala-D-ala; Undecaprenyl diphosphate; NMN; Nitrite; Nitrate; Nitric oxide; Undecaprenyl diphosphate galactose-rhamnose-mannose-abequose-acetyl; Octanoate (n-C8:0); Phenylacetic acid; (R)-Pantothenate; Propanal; Putrescine; Sulfate; L-Valine; Raffinose; Spermidine; Urea; D-Ribose; L-Rhamnose; Salmochelin-S4-Fe-III; Salmochelin-S4; Shikimate; Sulfur; Sucrose; Thiamin; Trehalose; Uracil.

Boundary reactions, cytosol, leaves the system: Siroheme.